bin59.fa_assembly.RAST.mdl (vicru93/Community-scale-metabolic-modelling-in-AD): genome-scale metabolic model of an organism or community that the file does not name
File bin59.fa_assembly.RAST.mdl.xml in the GitHub repository vicru93/Community-scale-metabolic-modelling-in-AD.

The model has 418 reactions, 438 metabolites and 284 genes. Metabolites by compartment: cytosol 380, extracellular space 58.
The model file names no subsystems; reactions are grouped by the subsystem or pathway that their identifiers have in BiGG, VMH, KEGG or MetaCyc, so a group may be only a fragment of its pathway.

Subsystems (reactions, genes):
- Exchange and demand reactions: 59, 0
- Reactions with no subsystem: 37, 150
- Transport: 23, 5
- Purine metabolism: 22, 11
- Pyrimidine metabolism: 19, 6
- Porphyrin and chlorophyll metabolism: 15, 0
- Glycolysis / Gluconeogenesis: 10, 23
- Terpenoid backbone biosynthesis: 10, 7
- Arginine and proline metabolism: 10, 4
- Histidine metabolism: 10, 0
- Glycerophospholipid metabolism: 10, 0
- Transport, Inner Membrane: 9, 3
- Transport, extracellular: 9, 0
- Glycine, serine and threonine metabolism: 8, 8
- Amino sugar and nucleotide sugar metabolism: 8, 6
- Ubiquinone and other terpenoid-quinone biosynthesis: 8, 0
- Inorganic Ion Transport and Metabolism: 7, 3
- Cofactor and Prosthetic Group Biosynthesis: 7, 0
- One carbon pool by folate: 6, 5
- Alanine, aspartate and glutamate metabolism: 6, 4
- Lysine biosynthesis: 6, 4
- Valine, leucine and isoleucine degradation: 6, 0
- Pentose phosphate pathway: 5, 4
- Phenylalanine, tyrosine and tryptophan biosynthesis: 4, 2
- Fructose and mannose metabolism: 4, 5
- Peptidoglycan biosynthesis: 4, 4
- Nicotinate and nicotinamide metabolism: 4, 2
- Pantothenate and CoA biosynthesis: 4, 0
- superpathway of chorismate metabolism: 3, 0
- Cysteine and methionine metabolism: 3, 0
- D-Glutamine and D-glutamate metabolism: 3, 0
- Streptomycin biosynthesis: 2, 6
- Pentose and glucuronate interconversions: 2, 4
- Lipoic acid metabolism: 2, 2
- Biotin metabolism: 2, 1
- Methane metabolism: 2, 2
- Tryptophan metabolism: 2, 2
- D-Alanine metabolism: 2, 4
- Alternate Carbon Metabolism: 2, 3
- Thiamine metabolism: 2, 2
- Galactose metabolism: 2, 2
- Folate biosynthesis: 2, 1
- Propanoate metabolism: 2, 4
- Citrate cycle (TCA cycle): 2, 1
- Nitrogen metabolism: 2, 0
- Valine, leucine and isoleucine biosynthesis: 2, 0
- Transport, Vacuolar: 2, 0
- Transport, Nuclear: 2, 0
- Riboflavin metabolism: 2, 0
- glycine betaine biosynthesis IV (from glycine): 2, 0
- Pyruvate metabolism: 2, 0
- Glutathione metabolism: 2, 0
- poly(ribitol phosphate) wall teichoic acid biosynthesis I (B. subtilis): 1, 2
- Carbon fixation in photosynthetic organisms: 1, 2
- Oxidoreduction of electron transfer metabolites: 1, 2
- Starch and sucrose metabolism: 1, 2
- enterobacterial common antigen biosynthesis: 1, 2
- Nucleotide Metabolism: 1, 2
- hydrogen oxidation II (aerobic, NAD): 1, 2
- S-methyl-5'-thioadenosine degradation III: 1, 1
- ATP biosynthesis: 1, 12
- methylerythritol phosphate pathway I: 1, 2
- thioredoxin pathway: 1, 2
- thiazole component of thiamine diphosphate biosynthesis I: 1, 2
- Transport, Peroxisomal: 1, 0
- Lysine degradation: 1, 0
- Nucleotide Salvage Pathway: 1, 0
- aminopropanol phosphate biosynthesis II: 1, 0
- L-lysine degradation VII: 1, 0
- Transport, Outer Membrane Porin: 1, 0
- Transport, Mitochondrial: 1, 0
- Threonine and Lysine Metabolism: 1, 0
- iron reduction and absorption: 1, 0
- Glycerolipid metabolism: 1, 0
- Valine, leucine, and isoleucine metabolism: 1, 0
- L-lysine biosynthesis I: 1, 0
- Teichoic acid biosynthesis: 1, 0
- Oxidative Phosphorylation: 1, 0
- Fatty acid elongation: 1, 0
- L-isoleucine degradation I: 1, 0
- Fatty Acid Metabolism: 1, 0
- rubber biosynthesis: 1, 0
- Cysteine Metabolism: 1, 0
- glycerol degradation V: 1, 0
- Citric Acid Cycle: 1, 0
- Glyoxylate and dicarboxylate metabolism: 1, 0
- Fatty acid biosynthesis: 1, 0
- Vitamin B6 metabolism: 1, 0
- Phenylalanine metabolism: 1, 0

Biomass reaction GramNegativeBiomass: 0.0185166 DNA + 0.520917 Protein + 0.0580167 mRNA + 0.00665309 CoA + 0.00665309 ACP + 0.00665309 NAD + 0.00665309 NADP + 0.00665309 K+ + 0.00665309 Mg + 0.00665309 fe3 + 0.00665309 Ca2+ + 0.00665309 Cl- + 0.00665309 Co2+ + 0.00665309 Cu2+ + 0.00665309 FAD + 0.00665309 Fe2+ + 0.00665309 Mn2+ + 0.00665309 Sulfate + 0.00665309 Zn2+ + 0.00665309 Pyridoxal phosphate + 0.00665309 Riboflavin + 0.00665309 S-Adenosyl-L-methionine + 0.00665309 10-Formyltetrahydrofolate + 0.00665309 Tetrahydrofolate + 0.00665309 5-Methyltetrahydrofolate + 0.00665309 GSH + 0.00665309 Heme + 0.00665309 Siroheme + 0.00665309 Spermidine + 0.00665309 Putrescine + 0.00665309 TPP + 0.00665309 Ubiquinone-8 + 0.00665309 2-Demethylmenaquinone 8 + 0.00665309 Menaquinone 8 + 0.00665309 Calomide + 0.00665309 BIOT + 0.00665309 FMN + 0.00665309 UDP-N-acetylglucosamine + 0.0225795 Stearoylcardiolipin (B. subtilis) + 0.0225795 Phosphatidylglycerol dioctadecanoyl + 0.0225795 phosphatidylethanolamine dioctadecanoyl + 0.00300115 Stearoyllipoteichoic acid (n=24), linked, unsubstituted + 0.00300115 Stearoyllipoteichoic acid (n=24), linked, glucose substituted + 0.00300115 Stearoyllipoteichoic acid (n=24), linked, N-acetyl-D-glucosamine + 0.00300115 Stearoyllipoteichoic acid (n=24), linked, D-alanine substituted + 0.00300115 glycerol teichoic acid (n=45), linked, unsubstituted + 0.00300115 glycerol teichoic acid (n=45), linked, D-ala substituted + 0.00300115 glycerol teichoic acid (n=45), linked, glucose substituted + 0.00300115 tcam + 0.00300115 Bactoprenyl diphosphate + 0.00300115 Peptidoglycan polymer (n subunits) + 40 ATP + 40 H2O => 0.00665309 apo-ACP + 39.9933 Phosphate + 0.00665309 Dimethylbenzimidazole + 0.00665309 Cobinamide + 0.0120046 Peptidoglycan polymer (n-1 subunits) + 40 ADP + 40 H+ + Biomass